AGORA2 Peptoniphilus coxii DNF00729: Fatty acid synthesis
Organism: Peptoniphilus coxii DNF00729
90 reactions and 6 genes.
Reactions are grouped by the subsystem they have in other AGORA2 strains.

1. 3-oxoacyl-[acyl-carrier-protein] reductase (n-C10:0), EC 1.1.1.100
   3-Oxodecanoyl-[acyl-carrier protein] + H+ + NADPH <-> (R)-3-Hydroxydecanoyl-[acyl-carrier protein] + NADP+  (cytoplasm)
   Genes: HMPREF1863_RS05200

2. 10-methyl-3-oxo-undecanoyl-ACPNADP+ oxidoreductase, EC 1.1.1.100
   10-methyl-3-oxo-undecanoyl-ACP + H+ + NADPH <-> 10-methyl-3-hydroxy-undecanoyl-ACP + NADP+  (cytoplasm)
   Genes: HMPREF1863_RS05200

3. 3-oxoacyl-[acyl-carrier-protein] reductase (n-C12:0), EC 1.1.1.100
   3-Oxododecanoyl-[acyl-carrier protein] + H+ + NADPH <-> (R)-3-Hydroxydodecanoyl-[acyl-carrier protein] + NADP+  (cytoplasm)
   Genes: HMPREF1863_RS05200

4. 12-methyl-3-oxo-tridecanoyl-ACPNADP+ oxidoreductase, EC 1.1.1.100
   12-methyl-3-oxo-tridecanoyl-ACP + H+ + NADPH <-> 12-methyl-3-hydroxy-tridecanoyl-ACP + NADP+  (cytoplasm)
   Genes: HMPREF1863_RS05200

5. 3-oxoacyl-[acyl-carrier-protein] reductase (n-C14:0), EC 1.1.1.100
   3-Oxotetradecanoyl-[acyl-carrier protein] + H+ + NADPH <-> (R)-3-Hydroxytetradecanoyl-[acyl-carrier protein] + NADP+  (cytoplasm)
   Genes: HMPREF1863_RS05200

6. 14-methyl-3-oxo-pentadecanoyl-ACPNADP+ oxidoreductase, EC 1.1.1.100
   14-methyl-3-oxo-pentadecanoyl-ACP + H+ + NADPH <-> 14-methyl-3-hydroxy-pentadecanoyl-ACP + NADP+  (cytoplasm)
   Genes: HMPREF1863_RS05200

7. 3-oxoacyl-[acyl-carrier-protein] reductase (n-C16:0), EC 1.1.1.100
   3-Oxohexadecanoyl-[acyl-carrier protein] + H+ + NADPH <-> R-3-hydroxypalmitoyl-[acyl-carrier protein] + NADP+  (cytoplasm)
   Genes: HMPREF1863_RS05200

8. 3-oxoacyl-[acyl-carrier-protein] reductase (n-C18:0), EC 1.1.1.100
   3-Oxooctadecanoyl-[acyl-carrier protein] + H+ + NADPH <-> (R)-3-Hydroxyoctadecanoyl-[acyl-carrier protein] + NADP+  (cytoplasm)
   Genes: HMPREF1863_RS05200

9. 4-methyl-3-oxo-pentanoyl-ACPNADP+ oxidoreductase, EC 1.1.1.100
   4-methyl-3-oxo-pentanoyl-ACP + H+ + NADPH <-> 4-methyl-3-hydroxy-pentanoyl-ACP + NADP+  (cytoplasm)
   Genes: HMPREF1863_RS05200

10. 3-oxoacyl-[acyl-carrier-protein] reductase (n-C6:0), EC 1.1.1.100
   3-Oxohexanoyl-[acyl-carrier protein] + H+ + NADPH <-> (R)-3-Hydroxyhexanoyl-[acyl-carrier protein] + NADP+  (cytoplasm)
   Genes: HMPREF1863_RS05200

11. 6-methyl-3-oxo-heptanoyl-ACPNADP+ oxidoreductase, EC 1.1.1.100
   6-methyl-3-oxo-heptanoyl-ACP + H+ + NADPH <-> 6-methyl-3-hydroxy-heptanoyl-ACP + NADP+  (cytoplasm)
   Genes: HMPREF1863_RS05200

12. 3-oxoacyl-[acyl-carrier-protein] reductase (n-C8:0), EC 1.1.1.100
   3-Oxooctanoyl-[acyl-carrier protein] + H+ + NADPH <-> (R)-3-Hydroxyoctanoyl-[acyl-carrier protein] + NADP+  (cytoplasm)
   Genes: HMPREF1863_RS05200

13. 8-methyl-3-oxo-nonanoyl-ACPNADP+ oxidoreductase, EC 1.1.1.100
   8-methyl-3-oxo-nonanoyl-ACP + H+ + NADPH <-> 8-methyl-3-hydroxy-nonanoyl-ACP + NADP+  (cytoplasm)
   Genes: HMPREF1863_RS05200

14. acyl-CoA dehydrogenase (octanoyl-CoA), reversed, EC 1.3.8.7, 1.3.8.8
   H+ + NADH + trans-Oct-2-enoyl-CoA -> NAD+ + Octanoyl-CoA (n-C8:0CoA)  (cytoplasm)
   Genes: HMPREF1863_RS00730

15. acyl-CoA dehydrogenase (decanoyl-CoA), reversed, EC 1.3.8.7, 1.3.8.8
   trans-Dec-2-enoyl-CoA + H+ + NADH -> Decanoyl-CoA (n-C10:0CoA) + NAD+  (cytoplasm)
   Genes: HMPREF1863_RS00730

16. acyl-CoA dehydrogenase (dodecanoyl-CoA), reversed, EC 1.3.8.7, 1.3.8.8
   trans-Dodec-2-enoyl-CoA + H+ + NADH -> Dodecanoyl-CoA (n-C12:0CoA) + NAD+  (cytoplasm)
   Genes: HMPREF1863_RS00730

17. acyl-CoA dehydrogenase (tetradecanoyl-CoA), reversed, EC 1.3.8.7, 1.3.8.8
   H+ + NADH + trans-Tetradec-2-enoyl-CoA -> NAD+ + Tetradecanoyl-CoA (n-C14:0CoA)  (cytoplasm)
   Genes: HMPREF1863_RS00730

18. acyl-CoA dehydrogenase (hexadecanoyl-CoA), irreversible, EC 1.3.8.7, 1.3.8.8
   H+ + trans-Hexadec-2-enoyl-CoA + NADH -> NAD+ + Palmitoyl-CoA (n-C16:0CoA)  (cytoplasm)
   Genes: HMPREF1863_RS00730

19. 3-hydroxyacyl-CoA ((R)-3-hydroxybutanoyl-CoA), EC 4.2.1.55
   (R)-3-hydroxybutanoyl-CoA(4-) <-> crotonoyl-CoA(4-) + H2O  (cytoplasm)
   Genes: HMPREF1863_RS01660 or HMPREF1863_RS01120

20. 3-hydroxyacyl-CoA dehydratase (3-hydroxybutanoyl-CoA), EC 4.2.1.17
   (S)-3-hydroxybutanoyl-CoA(4-) <-> crotonoyl-CoA(4-) + H2O  (cytoplasm)

21. Fatty-Acid- Coenzyme A Ligase (Tetradecanoate), EC 6.2.1.3
   ATP + CoA + tetradecanoate (n-C14:0) -> AMP + Diphosphate + Tetradecanoyl-CoA (n-C14:0CoA)  (cytoplasm)
   Genes: HMPREF1863_RS01100

22. C160 Fatty Acid Activation, EC 6.2.1.3
   ATP + CoA + Hexadecanoate (n-C16:0) -> AMP + Palmitoyl-CoA (n-C16:0CoA) + Diphosphate  (cytoplasm)
   Genes: HMPREF1863_RS01100

23. Fatty-Acid- Coenzyme A Ligase (Hexadecenoate)
   ATP + CoA + Hexadecenoate (n-C16:1) <-> AMP + Hexadecenoyl-CoA (n-C16:1CoA) + Diphosphate  (cytoplasm)
   Genes: HMPREF1863_RS01100

24. C180 Fatty Acid Activation, EC 6.2.1.3
   ATP + CoA + octadecanoate (n-C18:0) -> AMP + Diphosphate + Stearoyl-CoA (n-C18:0CoA)  (cytoplasm)
   Genes: HMPREF1863_RS01100

25. C181 Fatty Acid Activation, EC 6.2.1.3
   ATP + CoA + octadecenoate (n-C18:1) -> AMP + Octadecenoyl-CoA (n-C18:1CoA) + Diphosphate  (cytoplasm)
   Genes: HMPREF1863_RS01100

26. fatty-acid--CoA ligase (ANTEISO15), EC 6.2.1.3
   ATP + CoA + Fatty acid (Anteiso-C15:0) <-> fa4coa,Anteiso-C15:0 CoA Anteisopentadecanoyl-CoA + AMP + Diphosphate  (cytoplasm)
   Genes: HMPREF1863_RS01100

27. fatty-acid--CoA ligase (ANTEISO17), EC 6.2.1.3
   ATP + CoA + Fatty acid (Anteiso-C17:0) <-> fa12coa,Anteiso-C17:0 CoA Anteisoheptadecanoyl-CoA + AMP + Diphosphate  (cytoplasm)
   Genes: HMPREF1863_RS01100

28. fatty-acid--CoA ligase (ISO14), EC 6.2.1.3
   ATP + CoA + Fatty acid (Iso-C14:0) <-> AMP + fa1coa,Iso-C14:0 CoA Isotetradecanoyl-CoA + Diphosphate  (cytoplasm)
   Genes: HMPREF1863_RS01100

29. fatty-acid--CoA ligase (ISO15), EC 6.2.1.3
   ATP + CoA + Fatty acid (Iso-C15:0) <-> AMP + fa3coa,Iso-C15:0 CoA Isopentadecanoyl-CoA + Diphosphate  (cytoplasm)
   Genes: HMPREF1863_RS01100

30. fatty-acid--CoA ligase (ISO16), EC 6.2.1.3
   ATP + CoA + Fatty acid (iso-C16:0) <-> AMP + fa6coa,Iso-C16:0 CoA Isohexadecanoyl-CoA + Diphosphate  (cytoplasm)
   Genes: HMPREF1863_RS01100

31. fatty-acid--CoA ligase (ISO17), EC 6.2.1.3
   ATP + CoA + Fatty acid (Iso-C17:0) <-> AMP + fa11coa, Iso-C17:0 CoA Isoheptadecanoyl-CoA + Diphosphate  (cytoplasm)
   Genes: HMPREF1863_RS01100

32. 3-hydroxyacyl-CoA dehydrogenase (acetoacetyl-CoA), EC 1.1.1.35
   Acetoacetyl-CoA + H+ + NADH <-> (S)-3-hydroxybutanoyl-CoA(4-) + NAD+  (cytoplasm)
   Genes: unknown gene and HMPREF1863_RS02585

33. 3-hydroxyacyl-CoA dehydrogenase (3-oxohexanoyl-CoA), EC 1.1.1.35
   3-Oxohexanoyl-CoA + H+ + NADH <-> (S)-3-Hydroxyhexanoyl-CoA + NAD+  (cytoplasm)
   Genes: unknown gene and HMPREF1863_RS02585

34. 3-hydroxyacyl-CoA dehydrogenase (3-oxooctanoyl-CoA), EC 1.1.1.35
   3-Oxooctanoyl-CoA + H+ + NADH <-> (S)-3-Hydroxyoctanoyl-CoA + NAD+  (cytoplasm)
   Genes: unknown gene and HMPREF1863_RS02585

35. 3-hydroxyacyl-CoA dehydrogenase (3-oxodecanoyl-CoA), EC 1.1.1.35
   3-Oxodecanoyl-CoA + H+ + NADH <-> (S)-3-Hydroxydecanoyl-CoA + NAD+  (cytoplasm)
   Genes: HMPREF1863_RS02585 and unknown gene

36. 3-hydroxyacyl-CoA dehydrogenase (3-oxododecanoyl-CoA), EC 1.1.1.35
   3-Oxododecanoyl-CoA + H+ + NADH <-> (S)-3-Hydroxydodecanoyl-CoA + NAD+  (cytoplasm)
   Genes: unknown gene and HMPREF1863_RS02585

37. 3-hydroxyacyl-CoA dehydrogenase (3-oxotetradecanoyl-CoA), EC 1.1.1.35
   3-Oxotetradecanoyl-CoA + H+ + NADH <-> (S)-3-Hydroxytetradecanoyl-CoA + NAD+  (cytoplasm)
   Genes: HMPREF1863_RS02585 and unknown gene

38. 3-hydroxyacyl-CoA dehydrogenase (3-oxohexadecanoyl-CoA), EC 1.1.1.35
   3-oxopalmitoyl-CoA(4-) + H+ + NADH <-> (S)-3-Hydroxyhexadecanoyl-CoA + NAD+  (cytoplasm)
   Genes: unknown gene and HMPREF1863_RS02585

39. 3-hydroxyacyl-CoA dehydrogenase (2-Methylacetoacetyl-CoA), EC 1.1.1.35
   (2S,3S)-3-hydroxy-2-methylbutanoyl-CoA(4-) + NAD+ <-> 2-methylacetoacetyl-CoA(4-) + H+ + NADH  (cytoplasm)
   Genes: HMPREF1863_RS02585 and unknown gene

40. 3-hydroxyadipyl-CoA dehydrogenase (NADH), EC 1.1.1.35
   (3S)-3-Hydroxyadipyl-CoA + NAD+ -> H+ + NADH + 3-Oxoadipyl-CoA  (cytoplasm)
   Genes: HMPREF1863_RS02585 and unknown gene

41. 10-methyl-3-hydroxy-dodecanoyl-ACP hydro-lyase, EC 4.2.1.59
   10-methyl-3-hydroxy-dodecanoyl-ACP -> 10-methyl-trans-dodec-2-enoyl-ACP + H2O  (cytoplasm)

42. 10mtddec2eACP[c][e]:nad[c]P+ oxidoreductase (A-specific), EC 1.3.1.10
   10-methyl-trans-dodec-2-enoyl-ACP + H+ + NADPH -> 10-methyl-dodecanoyl-ACP + NADP+  (cytoplasm)

43. 10-methyl-dodecanoyl-ACPmalonyl-[acyl-carrier-protein] C-acyltransferase (decarboxylating), EC 2.3.1.41
   10-methyl-dodecanoyl-ACP + H+ + Malonyl-[acyl-carrier protein] -> 12-methyl-3-oxo-tetra-decanoyl-ACP + acyl carrier protein + CO2  (cytoplasm)

44. 12-methyl-3-oxo-tetra-decanoyl-ACPNADP+ oxidoreductase, EC 1.1.1.100
   12-methyl-3-oxo-tetra-decanoyl-ACP + H+ + NADPH <-> 12-methyl-3-hydroxy-tetra-decanoyl-ACP + NADP+  (cytoplasm)
   Genes: HMPREF1863_RS05200

45. 12-methyl-3-hydroxy-tetra-decanoyl-ACP hydro-lyase, EC 4.2.1.59
   12-methyl-3-hydroxy-tetra-decanoyl-ACP -> 12-methyl-trans-tetra-dec-2-enoyl-ACP + H2O  (cytoplasm)

46. 12-methyl-trans-tetra-dec-2-enoyl-ACPNAD+ oxidoreductase (A-specific), EC 1.3.1.9
   12-methyl-trans-tetra-dec-2-enoyl-ACP + H+ + NADH -> 12-methyl-tetra-decanoyl-ACP + NAD+  (cytoplasm)

47. 12-methyl-tetra-decanoyl-ACPmalonyl-[acyl-carrier-protein] C-acyltransferase (decarboxylating), EC 2.3.1.41
   12-methyl-tetra-decanoyl-ACP + H+ + Malonyl-[acyl-carrier protein] -> 14-methyl-3-oxo-hexa-decanoyl-ACP + acyl carrier protein + CO2  (cytoplasm)

48. 14-methyl-3-oxo-hexa-decanoyl-ACPNADP+ oxidoreductase, EC 1.1.1.100
   14-methyl-3-oxo-hexa-decanoyl-ACP + H+ + NADPH <-> 14-methyl-3-hydroxy-hexa-decanoyl-ACP + NADP+  (cytoplasm)
   Genes: HMPREF1863_RS05200

49. 14-methyl-3-hydroxy-hexa-decanoyl-ACP hydro-lyase, EC 4.2.1.59
   14-methyl-3-hydroxy-hexa-decanoyl-ACP -> 14-methyl-trans-hexa-dec-2-enoyl-ACP + H2O  (cytoplasm)

50. 14mtpalm2eACP[c][e]:nad[c]P+ oxidoreductase (A-specific), EC 1.3.1.10
   14-methyl-trans-hexa-dec-2-enoyl-ACP + H+ + NADPH -> 14-methyl-hexa-decanoyl-ACP + NADP+  (cytoplasm)

51. Fatty acid biosynthesis (n-C18:0), reversed
   7 acyl carrier protein + 7 CO2 + 8 H2O + 16 NADP+ + Octadecanoyl-ACP (n-C18:0ACP) -> Acetoacetyl-ACP + 23 H+ + 7 Malonyl-[acyl-carrier protein] + 16 NADPH  (cytoplasm)

52. 3-oxoacyl-[acyl-carrier-protein] reductase (n-C4:0), EC 1.1.1.100
   Acetoacetyl-ACP + H+ + NADPH <-> (3R)-3-Hydroxyacyl-[acyl-carrier protein] + NADP+  (cytoplasm)
   Genes: HMPREF1863_RS05200

53. 11-methyl-dodecanoyl-ACPmalonyl-[acyl-carrier-protein] C-acyltransferase (decarboxylating), EC 2.3.1.41
   11-methyl-dodecanoyl-ACP + H+ + Malonyl-[acyl-carrier protein] -> 13-methyl-3-oxo-tetra-decanoyl-ACP + acyl carrier protein + CO2  (cytoplasm)

54. 13-methyl-3-oxo-tetra-decanoyl-ACPNADP+ oxidoreductase, EC 1.1.1.100
   13-methyl-3-oxo-tetra-decanoyl-ACP + H+ + NADPH <-> 13-methyl-3-hydroxy-tetra-decanoyl-ACP + NADP+  (cytoplasm)
   Genes: HMPREF1863_RS05200

55. 13-methyl-3-hydroxy-tetra-decanoyl-ACP hydro-lyase, EC 4.2.1.59
   13-methyl-3-hydroxy-tetra-decanoyl-ACP -> 13-methyl-trans-tetra-dec-2-enoyl-ACP + H2O  (cytoplasm)

56. 13-methyl-trans-tetra-dec-2-enoyl-ACPNAD+ oxidoreductase (A-specific), EC 1.3.1.9
   13-methyl-trans-tetra-dec-2-enoyl-ACP + H+ + NADH -> 13-methyl-tetra-decanoyl-ACP + NAD+  (cytoplasm)

57. 13-methyl-tetra-decanoyl-ACPmalonyl-[acyl-carrier-protein] C-acyltransferase (decarboxylating), EC 2.3.1.41
   13-methyl-tetra-decanoyl-ACP + H+ + Malonyl-[acyl-carrier protein] -> 15-methyl-3-oxo-hexa-decanoyl-ACP + acyl carrier protein + CO2  (cytoplasm)

58. 15-methyl-3-oxo-hexa-decanoyl-ACPNADP+ oxidoreductase, EC 1.1.1.100
   15-methyl-3-oxo-hexa-decanoyl-ACP + H+ + NADPH <-> 15-methyl-3-hydroxy-hexa-decanoyl-ACP + NADP+  (cytoplasm)
   Genes: HMPREF1863_RS05200

59. 15-methyl-3-hydroxy-hexa-decanoyl-ACP hydro-lyase, EC 4.2.1.59
   15-methyl-3-hydroxy-hexa-decanoyl-ACP -> 15-methyl-trans-hexa-dec-2-enoyl-ACP + H2O  (cytoplasm)

60. 15mtpalm2eACP[c][e]:nad[c]P+ oxidoreductase (A-specific), EC 1.3.1.10
   15-methyl-trans-hexa-dec-2-enoyl-ACP + H+ + NADPH -> 15-methyl-hexa-decanoyl-ACP + NADP+  (cytoplasm)

61. 3-methylbutanoyl-ACPmalonyl-[acyl-carrier-protein] C-acyltransferase (decarboxylating), EC 2.3.1.41
   3-methylbutanoyl-ACP,isovaleryl-ACP + H+ + Malonyl-[acyl-carrier protein] -> 5-methyl-3-oxo-hexanoyl-ACP + acyl carrier protein + CO2  (cytoplasm)

62. 5-methyl-3-oxo-hexanoyl-ACPNADP+ oxidoreductase, EC 1.1.1.100
   5-methyl-3-oxo-hexanoyl-ACP + H+ + NADPH <-> 5-methyl-3-hydroxy-hexanoyl-ACP + NADP+  (cytoplasm)
   Genes: HMPREF1863_RS05200

63. 5-methyl-3-hydroxy-hexanoyl-ACP hydro-lyase, EC 4.2.1.59
   5-methyl-3-hydroxy-hexanoyl-ACP -> 5-methyl-trans-hex-2-enoyl-ACP + H2O  (cytoplasm)

64. 5-methyl-trans-hex-2-enoyl-ACPNAD+ oxidoreductase (A-specific), EC 1.3.1.9
   5-methyl-trans-hex-2-enoyl-ACP + H+ + NADH -> 5-methyl-hexanoyl-ACP + NAD+  (cytoplasm)

65. 5-methyl-hexanoyl-ACPmalonyl-[acyl-carrier-protein] C-acyltransferase (decarboxylating), EC 2.3.1.41
   5-methyl-hexanoyl-ACP + H+ + Malonyl-[acyl-carrier protein] -> 7-methyl-3-oxo-octanoyl-ACP + acyl carrier protein + CO2  (cytoplasm)

66. 7-methyl-3-oxo-octanoyl-ACPNADP+ oxidoreductase, EC 1.1.1.100
   7-methyl-3-oxo-octanoyl-ACP + H+ + NADPH <-> 7-methyl-3-hydroxy-octanoyl-ACP + NADP+  (cytoplasm)
   Genes: HMPREF1863_RS05200

67. 7-methyl-3-hydroxy-octanoyl-ACP hydro-lyase, EC 4.2.1.59
   7-methyl-3-hydroxy-octanoyl-ACP -> 7-methyl-trans-oct-2-enoyl-ACP + H2O  (cytoplasm)

68. 7-methyl-trans-oct-2-enoyl-ACPNAD+ oxidoreductase (A-specific), EC 1.3.1.9
   7-methyl-trans-oct-2-enoyl-ACP + H+ + NADH -> 7-methyl-octanoyl-ACP + NAD+  (cytoplasm)

69. 7-methyl-octanoyl-ACPmalonyl-[acyl-carrier-protein] C-acyltransferase (decarboxylating), EC 2.3.1.41
   7-methyl-octanoyl-ACP + H+ + Malonyl-[acyl-carrier protein] -> 9-methyl-3-oxo-decanoyl-ACP + acyl carrier protein + CO2  (cytoplasm)

70. 9-methyl-3-oxo-decanoyl-ACPNADP+ oxidoreductase, EC 1.1.1.100
   9-methyl-3-oxo-decanoyl-ACP + H+ + NADPH <-> 9-methyl-3-hydroxy-decanoyl-ACP + NADP+  (cytoplasm)
   Genes: HMPREF1863_RS05200

71. 9-methyl-3-hydroxy-decanoyl-ACP hydro-lyase, EC 4.2.1.59
   9-methyl-3-hydroxy-decanoyl-ACP -> 9-methyl-trans-dec-2-enoyl-ACP + H2O  (cytoplasm)

72. 9-methyl-trans-dec-2-enoyl-ACPNAD+ oxidoreductase (A-specific), EC 1.3.1.9
   9-methyl-trans-dec-2-enoyl-ACP + H+ + NADH -> 9-methyl-decanoyl-ACP + NAD+  (cytoplasm)

73. 9-methyl-decanoyl-ACPmalonyl-[acyl-carrier-protein] C-acyltransferase (decarboxylating), EC 2.3.1.41
   9-methyl-decanoyl-ACP + H+ + Malonyl-[acyl-carrier protein] -> 11-methyl-3-oxo-dodecanoyl-ACP + acyl carrier protein + CO2  (cytoplasm)

74. 11-methyl-3-oxo-dodecanoyl-ACPNADP+ oxidoreductase, EC 1.1.1.100
   11-methyl-3-oxo-dodecanoyl-ACP + H+ + NADPH <-> 11-methyl-3-hydroxy-dodecanoyl-ACP + NADP+  (cytoplasm)
   Genes: HMPREF1863_RS05200

75. 11-methyl-3-hydroxy-dodecanoyl-ACP hydro-lyase, EC 4.2.1.59
   11-methyl-3-hydroxy-dodecanoyl-ACP -> 11-methyl-trans-dodec-2-enoyl-ACP + H2O  (cytoplasm)

76. 11-methyl-trans-dodec-2-enoyl-ACPNAD+ oxidoreductase (A-specific), EC 1.3.1.9
   11-methyl-trans-dodec-2-enoyl-ACP + H+ + NADH -> 11-methyl-dodecanoyl-ACP + NAD+  (cytoplasm)

77. 4-methyl-3-oxo-hexanoyl-ACPmalonyl-[acyl-carrier-protein] C-acyltransferase (decarboxylating), EC 2.3.1.41
   2-methylbutanoyl-ACP,2-methylbutyryl-ACP + H+ + Malonyl-[acyl-carrier protein] -> 4-methyl-3-oxo-hexanoyl-ACP + acyl carrier protein + CO2  (cytoplasm)

78. 4-methyl-3-oxo-hexanoyl-ACPNADP+ oxidoreductase, EC 1.1.1.100
   4-methyl-3-oxo-hexanoyl-ACP + H+ + NADPH <-> 4-methyl-3-hydroxy-hexanoyl-ACP + NADP+  (cytoplasm)
   Genes: HMPREF1863_RS05200

79. 4-methyl-3-hydroxy-hexanoyl-ACP hydro-lyase, EC 4.2.1.59
   4-methyl-3-hydroxy-hexanoyl-ACP -> 4-methyl-trans-hex-2-enoyl-ACP + H2O  (cytoplasm)

80. 4mthex2eACP[c][e]:nad[c]P+ oxidoreductase (A-specific), EC 1.3.1.10
   4-methyl-trans-hex-2-enoyl-ACP + H+ + NADPH -> 4-methyl-hexanoyl-ACP + NADP+  (cytoplasm)

81. 4-methyl-hexanoyl-ACPmalonyl-[acyl-carrier-protein] C-acyltransferase (decarboxylating), EC 2.3.1.41
   4-methyl-hexanoyl-ACP + H+ + Malonyl-[acyl-carrier protein] -> 6-methyl-3-oxo-octanoyl-ACP + acyl carrier protein + CO2  (cytoplasm)

82. 6-methyl-3-oxo-octanoyl-ACPNADP+ oxidoreductase, EC 1.1.1.100
   6-methyl-3-oxo-octanoyl-ACP + H+ + NADPH <-> 6-methyl-3-hydroxy-octanoyl-ACP + NADP+  (cytoplasm)
   Genes: HMPREF1863_RS05200

83. 6-methyl-3-hydroxy-octanoyl-ACP hydro-lyase, EC 4.2.1.59
   6-methyl-3-hydroxy-octanoyl-ACP -> 6-methyl-trans-oct-2-enoyl-ACP + H2O  (cytoplasm)

84. 6-methyl-trans-oct-2-enoyl-ACPNAD+ oxidoreductase (A-specific), EC 1.3.1.9
   6-methyl-trans-oct-2-enoyl-ACP + H+ + NADH -> 6-methyl-octanoyl-ACP + NAD+  (cytoplasm)

85. 6-methyl-octanoyl-ACPmalonyl-[acyl-carrier-protein] C-acyltransferase (decarboxylating), EC 2.3.1.41
   6-methyl-octanoyl-ACP + H+ + Malonyl-[acyl-carrier protein] -> 8-methyl-3-oxo-decanoyl-ACP + acyl carrier protein + CO2  (cytoplasm)

86. 8-methyl-3-oxo-decanoyl-ACPNADP+ oxidoreductase, EC 1.1.1.100
   8-methyl-3-oxo-decanoyl-ACP + H+ + NADPH <-> 8-methyl-3-hydroxy-decanoyl-ACP + NADP+  (cytoplasm)
   Genes: HMPREF1863_RS05200

87. 8-methyl-3-hydroxy-decanoyl-ACP hydro-lyase, EC 4.2.1.59
   8-methyl-3-hydroxy-decanoyl-ACP -> 8-methyl-trans-dec-2-enoyl-ACP + H2O  (cytoplasm)

88. 8-methyl-trans-dec-2-enoyl-ACPNAD+ oxidoreductase (A-specific), EC 1.3.1.9
   8-methyl-trans-dec-2-enoyl-ACP + H+ + NADH -> 8-methyl-decanoyl-ACP + NAD+  (cytoplasm)

89. 8-methyl-decanoyl-ACPmalonyl-[acyl-carrier-protein] C-acyltransferase (decarboxylating), EC 2.3.1.41
   8-methyl-decanoyl-ACP + H+ + Malonyl-[acyl-carrier protein] -> 10-methyl-3-oxo-dodecanoyl-ACP + acyl carrier protein + CO2  (cytoplasm)

90. 10-methyl-3-oxo-dodecanoyl-ACPNADP+ oxidoreductase, EC 1.1.1.100
   10-methyl-3-oxo-dodecanoyl-ACP + H+ + NADPH <-> 10-methyl-3-hydroxy-dodecanoyl-ACP + NADP+  (cytoplasm)
   Genes: HMPREF1863_RS05200